# Cardiolipin Biosynthesis CL(i-15:0/i-18:0/i-20:0/i-22:0) (PW551652)

Organism: Mus musculus
Category: Metabolic
Propagated by homology from PW485330

## Summary
Cardiolipin (CL) is an important component of the inner mitochondrial membrane where it constitutes about 20% of the total lipid composition. It is essential for the optimal function of numerous enzymes that are involved in mitochondrial energy metabolism (Wikipedia). Cardiolipin biosynthesis occurs mainly in the mitochondria, but there also exists an alternative synthesis route for CDP-diacylglycerol that takes place in the endoplasmic reticulum. This second route may supplement this pathway. All membrane-localized enzymes are coloured dark green in the image. First, dihydroxyacetone phosphate (or glycerone phosphate) from glycolysis is used by the cytosolic enzyme glycerol-3-phosphate dehydrogenase [NAD(+)] to synthesize sn-glycerol 3-phosphate. Second, the mitochondrial outer membrane enzyme glycerol-3-phosphate acyltransferase esterifies an acyl-group to the sn-1 position of sn-glycerol 3-phosphate to form 1-acyl-sn-glycerol 3-phosphate (lysophosphatidic acid or LPA). Third, the enzyme 1-acyl-sn-glycerol-3-phosphate acyltransferase converts LPA into phosphatidic acid (PA or 1,2-diacyl-sn-glycerol 3-phosphate) by esterifying an acyl-group to the sn-2 position of the glycerol backbone. PA is then transferred to the inner mitochondrial membrane to continue cardiolipin synthesis. Fourth, magnesium-dependent phosphatidate cytidylyltransferase catalyzes the conversion of PA into CDP-diacylglycerol. Fifth, CDP-diacylglycerol--glycerol-3-phosphate 3-phosphatidyltransferase synthesizes phosphatidylglycerophosphate (PGP). Sixth, phosphatidylglycerophosphatase and protein-tyrosine phosphatase dephosphorylates PGP to form phosphatidylglycerol (PG). Last, cardiolipin synthase catalyzes the synthesis of cardiolipin by transferring a phosphatidyl group from a second CDP-diacylglycerol to PG. It requires a divalent metal cation cofactor.

## Reactions among these elements
1. Dihydroxyacetone phosphate + NADH => Glycerol 3-phosphate + NAD; enzyme: Glycerol-3-phosphate dehydrogenase [NAD(+)], cytoplasmic (Gpd1)
2. Isopentadecanoyl-CoA + Glycerol 3-phosphate => Coenzyme A + LysoPA(i-15:0/0:0); enzyme: Glycerol-3-phosphate acyltransferase

## Proteins
Glycerol-3-phosphate dehydrogenase [NAD(+)], cytoplasmic (Gpd1, P13707); Glycerol-3-phosphate dehydrogenase [NAD(+)], cytoplasmic (Gpd1, Q5DTS5); 1-Acyl-sn-glycerol-3-phosphate acyltransferase epsilon (Agpat5, Q9D1E8); 1-acyl-sn-glycerol-3-phosphate acyltransferase epsilon (Agpat5, Q8CGN6); Phosphatidate cytidylyltransferase 2 (Cds2, Q99L43); Phosphatidate cytidylyltransferase 2 (Cds2, Q6NSU1); CDP-diacylglycerol--glycerol-3-phosphate 3-phosphatidyltransferase, mitochondrial (Pgs1, Q8BHF7); CDP-diacylglycerol--glycerol-3-phosphate 3-phosphatidyltransferase, mitochondrial (Pgs1, Q8R4R7); Phosphatidylglycerophosphatase and protein-tyrosine phosphatase 1 (Ptpmt1, Q66GT5); Phosphatidylglycerophosphatase and protein-tyrosine phosphatase 1 (Ptpmt1, Q9D622); Glycerol-3-phosphate acyltransferase; Cardiolipin synthase

## Genes in the diagram
Gpam, Crls1

## Metabolites
CDP-DG(i-15:0/i-18:0); CDP-DG(i-20:0/i-22:0); Coenzyme A; Cytidine monophosphate; Cytidine triphosphate; Dihydroxyacetone phosphate; Glycerol 3-phosphate; Hydrogen Ion; Isooctadecanoyl-CoA; Isopentadecanoyl-CoA; LysoPA(i-15:0/0:0); NAD; NADH; PG(16:0/16:0); Phosphate; Pyrophosphate; Water